Pathway: Carotenoid biosynthesis - Azoarcus olearius DQS-4
KEGG pathway aoa00906
Organism: Azoarcus olearius DQS-4 (Prokaryotes > Bacteria > Betaproteobacteria > Azoarcus)
Derived from the reference map by orthology, which does not show that the pathway is active here.
Class: Metabolism > Metabolism of terpenoids and polyketides

Reactions
  Geranylgeranyl diphosphate => Prephytoene diphosphate. 2 Geranylgeranyl diphosphate <=> Diphosphate + Prephytoene diphosphate (R02065, EC 2.5.1.32). Catalysed by 15-cis-phytoene synthase: dqs_2039.
  Prephytoene diphosphate => 15-cis-Phytoene. Prephytoene diphosphate <=> Diphosphate + 15-cis-Phytoene (R04218, EC 2.5.1.32). Catalysed by 15-cis-phytoene synthase: dqs_2039.
  Prephytoene diphosphate => 15-cis-Phytoene. Prephytoene diphosphate <=> all-trans-Phytoene + Diphosphate (R07270, EC 2.5.1.32). Catalysed by 15-cis-phytoene synthase: dqs_2039.
